Pathway: Microbial metabolism in diverse environments - Pichia kudriavzevii
KEGG pathway pkz01120
Organism: Pichia kudriavzevii (Eukaryotes > Fungi > Ascomycetes > Pichiomycetes)
Derived from the reference map by orthology, which does not show that the pathway is active here.
Class: Pathway map

Pentose phosphate pathway (Pentose phosphate cycle) (module M00004, complete in this genome):
1. beta-D-Glucose 6-phosphate <=> D-Glucono-1,5-lactone 6-phosphate. beta-D-Glucose 6-phosphate + NADP+ <=> D-Glucono-1,5-lactone 6-phosphate + NADPH + H+ (R02736, EC 1.1.1.363, 1.1.1.49). Catalysed by glucose-6-phosphate 1-dehydrogenase: C5L36_0A11100. Alternatively: beta-D-Glucose 6-phosphate + NAD+ <=> D-Glucono-1,5-lactone 6-phosphate + NADH + H+ (R10907, EC 1.1.1.363). Catalysed by glucose-6-phosphate 1-dehydrogenase: C5L36_0A11100.
2. D-Glucono-1,5-lactone 6-phosphate <=> 6-Phospho-D-gluconate. D-Glucono-1,5-lactone 6-phosphate + H2O <=> 6-Phospho-D-gluconate (R02035, EC 3.1.1.31). Catalysed by 6-phosphogluconolactonase: C5L36_0D02570, C5L36_0E01380.
3. 6-Phospho-D-gluconate <=> D-Ribulose 5-phosphate. 6-Phospho-D-gluconate + NADP+ <=> D-Ribulose 5-phosphate + CO2 + NADPH + H+ (R01528, EC 1.1.1.44). Catalysed by 6-phosphogluconate dehydrogenase: C5L36_0C07630. Alternatively: 6-Phospho-D-gluconate + NAD+ <=> D-Ribulose 5-phosphate + CO2 + NADH + H+ (R10221, EC 1.1.1.343). Catalysed by 6-phosphogluconate dehydrogenase: C5L36_0C07630.
4. D-Ribulose 5-phosphate <=> D-Xylulose 5-phosphate (R01529, EC 5.1.3.1). Catalysed by ribulose-phosphate 3-epimerase: C5L36_0E02120.
5. From the product of step 3: D-Ribulose 5-phosphate <=> D-Ribose 5-phosphate. D-Ribose 5-phosphate <=> D-Ribulose 5-phosphate (R01056, EC 5.3.1.6). Catalysed by ribose 5-phosphate isomerase A: C5L36_0C03650.
6. D-Ribose 5-phosphate + D-Xylulose 5-phosphate <=> Sedoheptulose 7-phosphate + D-Glyceraldehyde 3-phosphate. Sedoheptulose 7-phosphate + D-Glyceraldehyde 3-phosphate <=> D-Ribose 5-phosphate + D-Xylulose 5-phosphate (R01641, EC 2.2.1.1). Catalysed by transketolase: C5L36_0C01550.
7. Sedoheptulose 7-phosphate + D-Glyceraldehyde 3-phosphate <=> D-Erythrose 4-phosphate + D-Fructose 6-phosphate (R08575, EC 2.2.1.2). Catalysed by transaldolase: C5L36_0B01030.
8. D-Erythrose 4-phosphate + D-Xylulose 5-phosphate <=> D-Fructose 6-phosphate + D-Glyceraldehyde 3-phosphate. D-Fructose 6-phosphate + D-Glyceraldehyde 3-phosphate <=> D-Erythrose 4-phosphate + D-Xylulose 5-phosphate (R01067, EC 2.2.1.1). Catalysed by transketolase: C5L36_0C01550.
9. D-Fructose 6-phosphate <=> alpha-D-Glucose 6-phosphate. alpha-D-Glucose 6-phosphate <=> D-Fructose 6-phosphate (R13199, EC 5.3.1.9). Catalysed by glucose-6-phosphate isomerase: C5L36_0B12160.
10. alpha-D-Glucose 6-phosphate <=> beta-D-Glucose 6-phosphate (R02739, EC 5.1.3.15, 5.3.1.9). Catalysed by glucose-6-phosphate 1-epimerase: C5L36_0E05630; glucose-6-phosphate isomerase: C5L36_0B12160.

Assimilatory sulfate reduction, sulfate => H2S (module M00176, complete in this genome):
1. Sulfate <=> Adenylyl sulfate. ATP + Sulfate <=> Diphosphate + Adenylyl sulfate (R00529, EC 2.7.7.4). Catalysed by sulfate adenylyltransferase: C5L36_0C09290.
2. Adenylyl sulfate <=> 3'-Phosphoadenylyl sulfate. ATP + Adenylyl sulfate <=> ADP + 3'-Phosphoadenylyl sulfate (R00509, EC 2.7.1.25). Catalysed by adenylylsulfate kinase: C5L36_0B02290.
3. 3'-Phosphoadenylyl sulfate <=> Sulfite. Thioredoxin + 3'-Phosphoadenylyl sulfate <=> Thioredoxin disulfide + Sulfite + Adenosine 3',5'-bisphosphate (R02021, EC 1.8.4.8). Catalysed by phosphoadenosine phosphosulfate reductase: C5L36_0D03690.
4. Sulfite <=> Hydrogen sulfide. Hydrogen sulfide + 3 NADP+ + 3 H2O <=> Sulfite + 3 NADPH + 3 H+ (R00858, EC 1.8.1.2). Catalysed by sulfite reductase (NADPH) flavoprotein alpha-component: C5L36_0A03430; sulfite reductase (NADPH) hemoprotein beta-component: C5L36_0B12340.

Reductive pentose phosphate cycle (Calvin cycle) (module M00165, partly present):
1. CO2 + D-Ribulose 1,5-bisphosphate <=> 3-Phospho-D-glycerate. Reaction R00024. No gene is listed for this step.
2. 3-Phospho-D-glycerate <=> 3-Phospho-D-glyceroyl phosphate. ATP + 3-Phospho-D-glycerate <=> ADP + 3-Phospho-D-glyceroyl phosphate (R01512, EC 2.7.2.3). Catalysed by phosphoglycerate kinase: C5L36_0A12480.
3. 3-Phospho-D-glyceroyl phosphate <=> D-Glyceraldehyde 3-phosphate. D-Glyceraldehyde 3-phosphate + Orthophosphate + NAD+ <=> 3-Phospho-D-glyceroyl phosphate + NADH + H+ (R01061, EC 1.2.1.12). Catalysed by glyceraldehyde 3-phosphate dehydrogenase (phosphorylating): C5L36_0A12800.
4. D-Glyceraldehyde 3-phosphate <=> Glycerone phosphate (R01015, EC 5.3.1.1). Catalysed by triosephosphate isomerase (TIM): C5L36_0A00870.
5. D-Glyceraldehyde 3-phosphate + Glycerone phosphate <=> D-Fructose 1,6-bisphosphate. D-Fructose 1,6-bisphosphate <=> Glycerone phosphate + D-Glyceraldehyde 3-phosphate (R01068, EC 4.1.2.13). Catalysed by fructose-bisphosphate aldolase, class II: C5L36_0C08600.
6. D-Fructose 1,6-bisphosphate <=> D-Fructose 6-phosphate. D-Fructose 1,6-bisphosphate + H2O <=> D-Fructose 6-phosphate + Orthophosphate (R00762, EC 3.1.3.11). Catalysed by fructose-1,6-bisphosphatase I: C5L36_0C05620.
7. D-Fructose 6-phosphate + D-Glyceraldehyde 3-phosphate <=> D-Erythrose 4-phosphate + D-Xylulose 5-phosphate. Reaction R01067 (C5L36_0C01550), as in step 8 of module M00004.
8. D-Erythrose 4-phosphate + Glycerone phosphate <=> Sedoheptulose 1,7-bisphosphate. Sedoheptulose 1,7-bisphosphate <=> Glycerone phosphate + D-Erythrose 4-phosphate (R01829, EC 4.1.2.13). Catalysed by fructose-bisphosphate aldolase, class II: C5L36_0C08600.
9. From the product of step 7: D-Erythrose 4-phosphate + D-Fructose 6-phosphate <=> Sedoheptulose 7-phosphate + D-Glyceraldehyde 3-phosphate. Reaction R08575 (C5L36_0B01030), as in step 7 of module M00004.
10. From the product of step 8: Sedoheptulose 1,7-bisphosphate <=> Sedoheptulose 7-phosphate. Reaction R01845. No gene is listed for this step.
11. Sedoheptulose 7-phosphate + D-Glyceraldehyde 3-phosphate <=> D-Ribose 5-phosphate + D-Xylulose 5-phosphate. Reaction R01641 (C5L36_0C01550), as in step 6 of module M00004.
12. D-Ribose 5-phosphate <=> D-Ribulose 5-phosphate. Reaction R01056 (C5L36_0C03650), as in step 5 of module M00004.
13. From the product of step 11: D-Xylulose 5-phosphate <=> D-Ribulose 5-phosphate. Reaction R01529 (C5L36_0E02120), as in step 4 of module M00004.
14. D-Ribulose 5-phosphate <=> D-Ribulose 1,5-bisphosphate. Reaction R01523. No gene is listed for this step.

C4-dicarboxylic acid cycle, phosphoenolpyruvate carboxykinase type (module M00170, partly present):
1. Phosphoenolpyruvate <=> Oxaloacetate. Reaction R00345. No gene is listed for this step.
2. Oxaloacetate <=> L-Aspartate. L-Aspartate + 2-Oxoglutarate <=> Oxaloacetate + L-Glutamate (R00355, EC 2.6.1.1). Catalysed by aspartate aminotransferase, cytoplasmic: C5L36_0A01090; aspartate aminotransferase, mitochondrial: C5L36_0B06490.
3. L-Aspartate <=> Oxaloacetate. Reaction R00355 (C5L36_0A01090, C5L36_0B06490), as in step 2 of module M00170.
4. Oxaloacetate <=> Phosphoenolpyruvate. ATP + Oxaloacetate <=> ADP + Phosphoenolpyruvate + CO2 (R00341, EC 4.1.1.49). Catalysed by phosphoenolpyruvate carboxykinase (ATP): C5L36_0A03670.

Further reactions:
* Acetyl-CoA <=> Malonyl-CoA. ATP + Acetyl-CoA + HCO3- <=> ADP + Orthophosphate + Malonyl-CoA (R00742, EC 6.4.1.2). Catalysed by acetyl-CoA carboxylase / biotin carboxylase 1: C5L36_0C09260.
* Succinate <=> Fumarate. Quinone + Succinate <=> Hydroquinone + Fumarate (R02164, EC 1.3.5.1). Catalysed by succinate dehydrogenase (ubiquinone) flavoprotein subunit: C5L36_0A12980; succinate dehydrogenase (ubiquinone) iron-sulfur subunit: C5L36_0A03380; succinate dehydrogenase (ubiquinone) cytochrome b560 subunit: C5L36_0C09790; succinate dehydrogenase (ubiquinone) membrane anchor subunit: C5L36_0E04220.
* Fumarate <=> (S)-Malate. (S)-Malate <=> Fumarate + H2O (R01082, EC 4.2.1.2). Catalysed by fumarate hydratase, class II: C5L36_0B00710.
* Acetoacetyl-CoA <=> Acetyl-CoA. 2 Acetyl-CoA <=> CoA + Acetoacetyl-CoA (R00238, EC 2.3.1.9). Catalysed by acetyl-CoA C-acetyltransferase: C5L36_0B09210.
* Pyruvate <=> Oxaloacetate. ATP + Pyruvate + HCO3- <=> ADP + Orthophosphate + Oxaloacetate (R00344, EC 6.4.1.1). Catalysed by pyruvate carboxylase: C5L36_0A02450.
* Oxaloacetate <=> (S)-Malate. (S)-Malate + NAD+ <=> Oxaloacetate + NADH + H+ (R00342, EC 1.1.1.37). Catalysed by malate dehydrogenase: C5L36_0A07350, C5L36_0A12710, C5L36_0E04340.
* 2-Oxoglutarate <=> Isocitrate. Isocitrate + NADP+ <=> 2-Oxoglutarate + CO2 + NADPH + H+ (R00267, EC 1.1.1.42). Catalysed by isocitrate dehydrogenase: C5L36_0C02220, C5L36_0C07130.
* Isocitrate <=> cis-Aconitate. Isocitrate <=> cis-Aconitate + H2O (R01900, EC 4.2.1.3). Catalysed by aconitate hydratase: C5L36_0C08340.
* cis-Aconitate <=> Citrate. Citrate <=> cis-Aconitate + H2O (R01325, EC 4.2.1.3). Catalysed by aconitate hydratase: C5L36_0C08340.
* 2-Oxoglutarate + Acetyl-CoA <=> (R)-2-Hydroxybutane-1,2,4-tricarboxylate. Acetyl-CoA + H2O + 2-Oxoglutarate <=> (R)-2-Hydroxybutane-1,2,4-tricarboxylate + CoA (R00271, EC 2.3.3.14). Catalysed by homocitrate synthase: C5L36_0C01170, C5L36_0D05690.
* (R)-2-Hydroxybutane-1,2,4-tricarboxylate <=> (Z)-But-1-ene-1,2,4-tricarboxylate. (R)-2-Hydroxybutane-1,2,4-tricarboxylate <=> (Z)-But-1-ene-1,2,4-tricarboxylate + H2O (R03444, EC 4.2.1.-). Catalysed by homoaconitase: C5L36_0A01390.
* (Z)-But-1-ene-1,2,4-tricarboxylate <=> Homoisocitrate. Homoisocitrate <=> (Z)-But-1-ene-1,2,4-tricarboxylate + H2O (R04371, EC 4.2.1.36). Catalysed by homoaconitate hydratase: C5L36_0B00600.
* Homoisocitrate <=> 2-Oxoadipate. Homoisocitrate + NAD+ <=> 2-Oxoadipate + CO2 + NADH + H+ (R01934, EC 1.1.1.87). Catalysed by homoisocitrate dehydrogenase: C5L36_0C04140.
* Oxaloacetate + Acetyl-CoA <=> Citrate. Citrate + CoA <=> Acetyl-CoA + H2O + Oxaloacetate (R00351, EC 2.3.3.1). Catalysed by citrate synthase: C5L36_0A01330.
* Isocitrate <=> Oxalosuccinate. Isocitrate + NADP+ <=> Oxalosuccinate + NADPH + H+ (R01899, EC 1.1.1.42). Catalysed by isocitrate dehydrogenase: C5L36_0C02220, C5L36_0C07130.
* Oxalosuccinate <=> 2-Oxoglutarate. Oxalosuccinate <=> 2-Oxoglutarate + CO2 (R00268, EC 1.1.1.42). Catalysed by isocitrate dehydrogenase: C5L36_0C02220, C5L36_0C07130.
* 2-Oxoglutarate <=> L-Glutamate. L-Glutamate + NADP+ + H2O <=> 2-Oxoglutarate + Ammonia + NADPH + H+ (R00248, EC 1.4.1.4). Catalysed by glutamate dehydrogenase (NADP+): C5L36_0D02650.
* 5-Oxopentanoate <=> Glutarate. 5-Oxopentanoate + NAD+ + H2O <=> Glutarate + NADH + H+ (R02401, EC 1.2.1.20). Catalysed by succinate-semialdehyde dehydrogenase / glutarate-semialdehyde dehydrogenase: C5L36_0B11280, C5L36_0B12100.
* Glycine <=> L-Serine. 5,10-Methylenetetrahydrofolate + Glycine + H2O <=> Tetrahydrofolate + L-Serine (R00945, EC 2.1.2.1). Catalysed by glycine hydroxymethyltransferase: C5L36_0B04660, C5L36_0C06620.
* L-Serine <=> Hydroxypyruvate. L-Serine + Glyoxylate <=> Hydroxypyruvate + Glycine (R00588, EC 2.6.1.45). Catalysed by alanine-glyoxylate transaminase / serine-glyoxylate transaminase / serine-pyruvate transaminase: C5L36_0C06640.
* Hydroxypyruvate <=> D-Glycerate. D-Glycerate + NAD+ <=> Hydroxypyruvate + NADH + H+ (R01388, EC 1.1.1.26). Catalysed by glyoxylate reductase: C5L36_0A11500, C5L36_0E05830.
* 2-Phospho-D-glycerate <=> Phosphoenolpyruvate. 2-Phospho-D-glycerate <=> Phosphoenolpyruvate + H2O (R00658, EC 4.2.1.11). Catalysed by enolase 1/2/3: C5L36_0C00400.
* Pyruvate <=> L-Alanine. L-Alanine + 2-Oxoglutarate <=> Pyruvate + L-Glutamate (R00258, EC 2.6.1.2). Catalysed by alanine transaminase: C5L36_0A03160.
* Acetate <=> Acetyl-CoA. ATP + Acetate + CoA <=> AMP + Diphosphate + Acetyl-CoA (R00235, EC 6.2.1.1). Catalysed by acetyl-CoA synthetase: C5L36_0C05470, C5L36_0C06790.
* Formate + Tetrahydrofolate <=> 10-Formyltetrahydrofolate. Tetrahydrofolate + Formate + ATP <=> ADP + Orthophosphate + 10-Formyltetrahydrofolate (R00943, EC 6.3.4.3). Catalysed by methylenetetrahydrofolate dehydrogenase (NADP+) / methenyltetrahydrofolate cyclohydrolase / formyltetrahydrofolate synthetase: C5L36_0A01550, C5L36_0B04390.
* 10-Formyltetrahydrofolate <=> 5,10-Methenyltetrahydrofolate. 5,10-Methenyltetrahydrofolate + H2O <=> 10-Formyltetrahydrofolate + H+ (R01655, EC 3.5.4.9). Catalysed by methylenetetrahydrofolate dehydrogenase (NADP+) / methenyltetrahydrofolate cyclohydrolase / formyltetrahydrofolate synthetase: C5L36_0A01550, C5L36_0B04390.
* 5,10-Methenyltetrahydrofolate <=> 5,10-Methylenetetrahydrofolate. 5,10-Methylenetetrahydrofolate + NADP+ <=> 5,10-Methenyltetrahydrofolate + NADPH (R01220, EC 1.5.1.5). Catalysed by methylenetetrahydrofolate dehydrogenase (NADP+) / methenyltetrahydrofolate cyclohydrolase / formyltetrahydrofolate synthetase: C5L36_0A01550, C5L36_0B04390.
* (2R)-3-Sulfolactate <=> 3-Sulfopyruvate. (2R)-3-Sulfolactate + NAD+ <=> 3-Sulfopyruvate + NADH + H+ (R07136, EC 1.1.1.37). Catalysed by malate dehydrogenase: C5L36_0A07350, C5L36_0A12710, C5L36_0E04340.
* L-Aspartate <=> 4-Phospho-L-aspartate. ATP + L-Aspartate <=> ADP + 4-Phospho-L-aspartate (R00480, EC 2.7.2.4). Catalysed by aspartate kinase: C5L36_0D01800.
* 4-Phospho-L-aspartate <=> L-Aspartate 4-semialdehyde. L-Aspartate 4-semialdehyde + Orthophosphate + NADP+ <=> 4-Phospho-L-aspartate + NADPH + H+ (R02291, EC 1.2.1.11). Catalysed by aspartate-semialdehyde dehydrogenase: C5L36_0B00260.
* Glycerone <=> Glycerone phosphate. ATP + Glycerone <=> ADP + Glycerone phosphate (R01011, EC 2.7.1.29). Catalysed by triose/dihydroxyacetone kinase / FAD-AMP lyase (cyclizing): C5L36_0A05020.
* D-Fructose 6-phosphate <=> D-Fructose 1,6-bisphosphate. ATP + D-Fructose 6-phosphate <=> ADP + D-Fructose 1,6-bisphosphate (R00756, EC 2.7.1.11). Catalysed by 6-phosphofructokinase 1: C5L36_0A07390, C5L36_0E01970.
* Acetaldehyde <=> Acetate. Acetaldehyde + NAD+ + H2O <=> Acetate + NADH + H+ (R00710, EC 1.2.1.3). Catalysed by aldehyde dehydrogenase (NAD+): C5L36_0C02880, C5L36_0C06970, C5L36_0C08090, C5L36_0C09380, C5L36_0D00110, C5L36_0E03210.
* Glycolate <=> Glyoxylate. Glycolate + NAD+ <=> Glyoxylate + NADH + H+ (R00717, EC 1.1.1.26). Catalysed by glyoxylate reductase: C5L36_0A11500, C5L36_0E05830.
* Succinate <=> Succinyl-CoA. ITP + Succinate + CoA <=> IDP + Orthophosphate + Succinyl-CoA (R00727, EC 6.2.1.4). Catalysed by succinyl-CoA synthetase alpha subunit: C5L36_0B11140; succinyl-CoA synthetase beta subunit: C5L36_0A11560.
* (S)-Malate <=> Glyoxylate. (S)-Malate + CoA <=> Acetyl-CoA + H2O + Glyoxylate (R00472, EC 2.3.3.9). Catalysed by malate synthase: C5L36_0E02440.
* Pyruvate <=> Phosphoenolpyruvate. ATP + Pyruvate <=> ADP + Phosphoenolpyruvate (R00200, EC 2.7.1.40). Catalysed by pyruvate kinase: C5L36_0A06840.
* Pyruvate <=> Acetyl-CoA. Pyruvate + CoA + NAD+ <=> Acetyl-CoA + CO2 + NADH + H+ (R00209, EC 1.2.1.104). Catalysed by pyruvate dehydrogenase E1 component subunit alpha: C5L36_0B09180; pyruvate dehydrogenase E1 component subunit beta: C5L36_0B02890; dihydrolipoyl dehydrogenase: C5L36_0A06300; pyruvate dehydrogenase E2 component (dihydrolipoyllysine-residue acetyltransferase): C5L36_0B12580.
* Succinate semialdehyde <=> Succinate. Succinate semialdehyde + NAD+ + H2O <=> Succinate + NADH + H+ (R00713, EC 1.2.1.16). Catalysed by succinate-semialdehyde dehydrogenase / glutarate-semialdehyde dehydrogenase: C5L36_0B11280, C5L36_0B12100.
* Succinate semialdehyde <=> Succinate. Succinate semialdehyde + NADP+ + H2O <=> Succinate + NADPH + H+ (R00714, EC 1.2.1.16, 1.2.1.79). Catalysed by succinate-semialdehyde dehydrogenase / glutarate-semialdehyde dehydrogenase: C5L36_0B11280, C5L36_0B12100.
* L-Glutamate <=> L-Glutamine. 2 L-Glutamate + NAD+ <=> L-Glutamine + 2-Oxoglutarate + NADH + H+ (R00093, EC 1.4.1.14). Catalysed by glutamate synthase (NADH): C5L36_0E05370.
* L-Glutamate <=> 2-Oxoglutarate. L-Glutamate + NAD+ + H2O <=> 2-Oxoglutarate + Ammonia + NADH + H+ (R00243, EC 1.4.1.2). Catalysed by glutamate dehydrogenase: C5L36_0E01290.
* 2-Oxoglutarate <=> Succinyl-CoA. 2-Oxoglutarate + CoA + NAD+ <=> Succinyl-CoA + CO2 + NADH + H+ (R08549, EC 1.2.1.105). Catalysed by 2-oxoglutarate dehydrogenase E1 component: C5L36_0C10390; dihydrolipoyl dehydrogenase: C5L36_0A06300; 2-oxoglutarate dehydrogenase E2 component (dihydrolipoamide succinyltransferase): C5L36_0D06400.
* L-Glutamate <=> 4-Aminobutanoate. L-Glutamate <=> 4-Aminobutanoate + CO2 (R00261, EC 4.1.1.15). Catalysed by glutamate decarboxylase: C5L36_0B00390, C5L36_0B11610.
* 4-Aminobutanoate <=> Succinate semialdehyde. 4-Aminobutanoate + 2-Oxoglutarate <=> Succinate semialdehyde + L-Glutamate (R01648, EC 2.6.1.19). Catalysed by 4-aminobutyrate aminotransferase / (S)-3-amino-2-methylpropionate transaminase: C5L36_0C06340, C5L36_0E03640.
* L-Glutamate <=> L-Glutamyl-tRNA(Glu). tRNA(Glu) + L-Glutamate + ATP <=> L-Glutamyl-tRNA(Glu) + Diphosphate + AMP (R05578, EC 6.1.1.17). Catalysed by glutamyl-tRNA synthetase: C5L36_0B00850, C5L36_0B04470.
* 5-Aminolevulinate <=> Porphobilinogen. 2 5-Aminolevulinate <=> Porphobilinogen + 2 H2O (R00036, EC 4.2.1.24). Catalysed by porphobilinogen synthase: C5L36_0A09490.
* Porphobilinogen <=> Hydroxymethylbilane. 4 Porphobilinogen + H2O <=> Hydroxymethylbilane + 4 Ammonia (R00084, EC 2.5.1.61). Catalysed by hydroxymethylbilane synthase: C5L36_0A05400.
* Hydroxymethylbilane <=> Uroporphyrinogen III. Hydroxymethylbilane <=> Uroporphyrinogen III + H2O (R03165, EC 4.2.1.75). Catalysed by uroporphyrinogen-III synthase: C5L36_0C03770.
* Uroporphyrinogen III <=> Precorrin 2. 2 S-Adenosyl-L-methionine + Uroporphyrinogen III <=> 2 S-Adenosyl-L-homocysteine + Precorrin 2 (R03194, EC 2.1.1.107). Catalysed by uroporphyrin-III C-methyltransferase: C5L36_0B12720.
* Precorrin 2 <=> Sirohydrochlorin. Precorrin 2 + NAD+ <=> Sirohydrochlorin + NADH + H+ (R03947, EC 1.3.1.76). Catalysed by precorrin-2 dehydrogenase / sirohydrochlorin ferrochelatase: C5L36_0D02750.
* Isocitrate <=> Glyoxylate. Isocitrate <=> Succinate + Glyoxylate (R00479, EC 4.1.3.1). Catalysed by isocitrate/methylisocitrate lyase: C5L36_0B10830.
* Isocitrate <=> 2-Oxoglutarate. Isocitrate + NAD+ <=> 2-Oxoglutarate + CO2 + NADH + H+ (R00709, EC 1.1.1.41). Catalysed by isocitrate dehydrogenase (NAD+): C5L36_0C04360, C5L36_0D03230.
* 3-Phospho-D-glycerate <=> 3-Phosphonooxypyruvate. 3-Phospho-D-glycerate + NAD+ <=> 3-Phosphonooxypyruvate + NADH + H+ (R01513, EC 1.1.1.95). Catalysed by D-3-phosphoglycerate dehydrogenase / 2-oxoglutarate reductase: C5L36_0A09400.
* D-Ribose 5-phosphate <=> 5-Phospho-alpha-D-ribose 1-diphosphate. ATP + D-Ribose 5-phosphate <=> AMP + 5-Phospho-alpha-D-ribose 1-diphosphate (R01049, EC 2.7.6.1). Catalysed by ribose-phosphate pyrophosphokinase: C5L36_0A04020, C5L36_0A11150, C5L36_0C08160, C5L36_0D03890.
* L-Pipecolate <=> (S)-2,3,4,5-Tetrahydropyridine-2-carboxylate. L-Pipecolate + Oxygen <=> (S)-2,3,4,5-Tetrahydropyridine-2-carboxylate + Hydrogen peroxide (R02204, EC 1.5.3.7). Catalysed by sarcosine oxidase / L-pipecolate oxidase: C5L36_0B06250, C5L36_0B10770, C5L36_0C00100.
* Hydrogen sulfide + O-Acetyl-L-serine <=> Acetate + L-Cysteine. O-Acetyl-L-serine + Hydrogen sulfide <=> L-Cysteine + Acetate (R00897, EC 2.5.1.47). Catalysed by cysteine synthase: C5L36_0B00970, C5L36_0B00980, C5L36_0B01530; O-acetylhomoserine/O-acetylserine sulfhydrylase: C5L36_0D04820.
* L-Serine <=> 5,10-Methylenetetrahydromethanopterin. L-Serine + 5,6,7,8-Tetrahydromethanopterin <=> 5,10-Methylenetetrahydromethanopterin + Glycine + H2O (R09099, EC 2.1.2.1). Catalysed by glycine hydroxymethyltransferase: C5L36_0B04660, C5L36_0C06620.
* 2-Phospho-D-glycerate <=> 3-Phospho-D-glycerate (R01518, EC 5.4.2.11). Catalysed by 2,3-bisphosphoglycerate-dependent phosphoglycerate mutase: C5L36_0C08300, C5L36_0E01750.
* alpha-D-Glucose 6-phosphate <=> beta-D-Fructose 6-phosphate (R02740, EC 5.3.1.9). Catalysed by glucose-6-phosphate isomerase: C5L36_0B12160.
* 3-Fumarylpyruvate <=> Fumarate + Pyruvate. 3-Fumarylpyruvate + H2O <=> Fumarate + Pyruvate (R01085, EC 3.7.1.5). Catalysed by acylpyruvate hydrolase: C5L36_0A09550.
* S-(Hydroxymethyl)glutathione <=> S-Formylglutathione. S-(Hydroxymethyl)glutathione + NAD+ <=> S-Formylglutathione + NADH + H+ (R06983, EC 1.1.1.284). Catalysed by S-(hydroxymethyl)glutathione dehydrogenase / alcohol dehydrogenase: C5L36_0B03400.
* S-Formylglutathione <=> Formate. S-Formylglutathione + H2O <=> Formate + Glutathione (R00527, EC 3.1.2.12). Catalysed by S-formylglutathione hydrolase: C5L36_0C05650.
* 5-Methyltetrahydrofolate <=> 5,10-Methylenetetrahydrofolate. 5-Methyltetrahydrofolate + NADP+ <=> 5,10-Methylenetetrahydrofolate + NADPH + H+ (R01224, EC 1.5.1.53). Catalysed by methylenetetrahydrofolate reductase (NADPH): C5L36_0B07640, C5L36_0D03770.
* D-Gluconic acid <=> 6-Phospho-D-gluconate. ATP + D-Gluconic acid <=> ADP + 6-Phospho-D-gluconate (R01737, EC 2.7.1.12). Catalysed by gluconokinase: C5L36_0B09560.
* Urate <=> 5-Hydroxyisourate. Urate + Oxygen + H2O <=> 5-Hydroxyisourate + Hydrogen peroxide (R02106, EC 1.7.3.3). Catalysed by urate oxidase: C5L36_0B08050.
* (S)-Allantoin <=> Allantoate. (S)-Allantoin + H2O <=> Allantoate (R02425, EC 3.5.2.5). Catalysed by allantoinase: C5L36_0B05580.
* Allantoate <=> (S)-Ureidoglycolate + Urea. Allantoate + H2O <=> (S)-Ureidoglycolate + Urea (R02422, EC 3.5.3.4). Catalysed by allantoicase: C5L36_0D05820.
* Ammonia <=> L-Glutamine. ATP + L-Glutamate + Ammonia <=> ADP + Orthophosphate + L-Glutamine (R00253, EC 6.3.1.2). Catalysed by glutamine synthetase: C5L36_0E02790.
* 1,3,7-Trimethyluric acid <=> 3,6,8-Trimethylallantoin. 1,3,7-Trimethyluric acid + Oxygen + 2 H2O <=> 3,6,8-Trimethylallantoin + CO2 + Hydrogen peroxide (R07981, EC 1.7.3.3). Catalysed by urate oxidase: C5L36_0B08050.
* Acrylic acid <=> Acrylamide. Acrylic acid + Ammonia <=> Acrylamide + H2O (R05551, EC 3.5.1.4). Catalysed by amidase: C5L36_0C06010, C5L36_0C09410, C5L36_0C10450, C5L36_0D00420.
* Sulfate <=> Adenylyl sulfate. ADP + Sulfate <=> Orthophosphate + Adenylyl sulfate (R00530, EC 2.7.7.5). Catalysed by sulfate adenylyltransferase (ADP) / ATP adenylyltransferase: C5L36_0B04270.
* 3'-Phosphoadenylyl sulfate <=> Adenylyl sulfate. 3'-Phosphoadenylyl sulfate + H2O <=> Adenylyl sulfate + Orthophosphate (R00508, EC 3.1.3.7). Catalysed by 3'(2'), 5'-bisphosphate nucleotidase: C5L36_0B04710.
* O-Succinyl-L-homoserine + Hydrogen sulfide <=> L-Homocysteine + Succinate (R01288, EC 2.5.1.48). Catalysed by cystathionine gamma-synthase: C5L36_0C09840.
* Thiosulfate <=> Sulfite. Thiosulfate + Cyanide ion <=> Sulfite + Thiocyanate (R01931, EC 2.8.1.1). Catalysed by thiosulfate/3-mercaptopyruvate sulfurtransferase: C5L36_0C06760.
* D-Glucose 1-phosphate <=> UDP-glucose. UTP + D-Glucose 1-phosphate <=> Diphosphate + UDP-glucose (R00289, EC 2.7.7.9). Catalysed by UTP--glucose-1-phosphate uridylyltransferase: C5L36_0B08750.
* O-Phospho-L-serine <=> L-Serine. O-Phospho-L-serine + H2O <=> L-Serine + Orthophosphate (R00582, EC 3.1.3.3). Catalysed by phosphoserine phosphatase: C5L36_0B06340.
* Ethanol <=> Acetaldehyde. Ethanol + NADP+ <=> Acetaldehyde + NADPH + H+ (R00746, EC 1.1.1.2). Catalysed by alcohol dehydrogenase (NADP+): C5L36_0B00440, C5L36_0B12280, C5L36_0C00930, C5L36_0D04320, C5L36_0D04330.
* Ethanol <=> Acetaldehyde. Ethanol + NAD+ <=> Acetaldehyde + NADH + H+ (R00754, EC 1.1.1.1). Catalysed by S-(hydroxymethyl)glutathione dehydrogenase / alcohol dehydrogenase: C5L36_0B03400; alcohol dehydrogenase, propanol-preferring: C5L36_0B10480, C5L36_0C08610, C5L36_0C10060.
* D-Fructose 1-phosphate <=> Glycerone phosphate. D-Fructose 1-phosphate <=> Glycerone phosphate + D-Glyceraldehyde (R02568, EC 4.1.2.13). Catalysed by fructose-bisphosphate aldolase, class II: C5L36_0C08600.
* beta-D-Glucose <=> beta-D-Glucose 6-phosphate. ATP + beta-D-Glucose <=> ADP + beta-D-Glucose 6-phosphate (R01600, EC 2.7.1.1). Catalysed by hexokinase: C5L36_0B08820, C5L36_0C00280, C5L36_0D03070, C5L36_0D05250.
* alpha-D-Glucose <=> alpha-D-Glucose 6-phosphate. ATP + alpha-D-Glucose <=> ADP + alpha-D-Glucose 6-phosphate (R01786, EC 2.7.1.1). Catalysed by hexokinase: C5L36_0B08820, C5L36_0C00280, C5L36_0D03070, C5L36_0D05250.
* D-Glucose 1-phosphate <=> alpha-D-Glucose 6-phosphate (R00959, EC 5.4.2.2). Catalysed by phosphoglucomutase: C5L36_0B06500, C5L36_0C01880.
* Pyridoxamine <=> Pyridoxal. Pyridoxamine + H2O + Oxygen <=> Pyridoxal + Ammonia + Hydrogen peroxide (R01710, EC 1.4.3.5). Catalysed by pyridoxamine 5'-phosphate oxidase: C5L36_0C06330, C5L36_0D06230.
* Pyridoxine <=> Pyridoxal. Pyridoxine + Oxygen <=> Pyridoxal + Hydrogen peroxide (R01711, EC 1.4.3.5). Catalysed by pyridoxamine 5'-phosphate oxidase: C5L36_0C06330, C5L36_0D06230.
* L-Homoserine <=> O-Phospho-L-homoserine. ATP + L-Homoserine <=> ADP + O-Phospho-L-homoserine (R01771, EC 2.7.1.39). Catalysed by homoserine kinase: C5L36_0B10130.
* O-Phospho-L-homoserine <=> L-Threonine. O-Phospho-L-homoserine + H2O <=> L-Threonine + Orthophosphate (R01466, EC 4.2.3.1). Catalysed by threonine synthase: C5L36_0B01770.
* L-Threonine <=> Glycine. L-Threonine <=> Glycine + Acetaldehyde (R00751, EC 4.1.2.48). Catalysed by threonine aldolase: C5L36_0C00870, C5L36_0D00720.
* L-Homoserine <=> L-Aspartate 4-semialdehyde. L-Homoserine + NAD+ <=> L-Aspartate 4-semialdehyde + NADH + H+ (R01773, EC 1.1.1.3). Catalysed by homoserine dehydrogenase: C5L36_0A01840.
* L-Homoserine <=> L-Aspartate 4-semialdehyde. L-Homoserine + NADP+ <=> L-Aspartate 4-semialdehyde + NADPH + H+ (R01775, EC 1.1.1.3). Catalysed by homoserine dehydrogenase: C5L36_0A01840.
* L-Homoserine <=> O-Succinyl-L-homoserine. Succinyl-CoA + L-Homoserine <=> CoA + O-Succinyl-L-homoserine (R01777, EC 2.3.1.46). Catalysed by homoserine O-acetyltransferase/O-succinyltransferase: C5L36_0A01290.
* 6-Hydroxyhexanoic acid <=> Adipate semialdehyde. 6-Hydroxyhexanoic acid + NADP+ <=> Adipate semialdehyde + NADPH + H+ (R05231, EC 1.1.1.2). Catalysed by alcohol dehydrogenase (NADP+): C5L36_0B00440, C5L36_0B12280, C5L36_0C00930, C5L36_0D04320, C5L36_0D04330.
* O-Phospho-L-serine <=> 3-Phosphonooxypyruvate. O-Phospho-L-serine + 2-Oxoglutarate <=> 3-Phosphonooxypyruvate + L-Glutamate (R04173, EC 2.6.1.52). Catalysed by phosphoserine aminotransferase: C5L36_0D02050.
* Chloroacetaldehyde <=> Chloroacetic acid. Chloroacetaldehyde + NAD+ + H2O <=> Chloroacetic acid + NADH + H+ (R05286, EC 1.2.1.3). Catalysed by aldehyde dehydrogenase (NAD+): C5L36_0C02880, C5L36_0C06970, C5L36_0C08090, C5L36_0C09380, C5L36_0D00110, C5L36_0E03210.
* trans-3-Chloro-2-propene-1-ol <=> trans-3-Chloroallyl aldehyde. trans-3-Chloro-2-propene-1-ol + NAD+ <=> trans-3-Chloroallyl aldehyde + NADH + H+ (R05233, EC 1.1.1.1). Catalysed by S-(hydroxymethyl)glutathione dehydrogenase / alcohol dehydrogenase: C5L36_0B03400; alcohol dehydrogenase, propanol-preferring: C5L36_0B10480, C5L36_0C08610, C5L36_0C10060.
* trans-3-Chloroallyl aldehyde <=> trans-3-Chloroacrylic acid. trans-3-Chloroallyl aldehyde + H2O <=> trans-3-Chloroacrylic acid + 2 H+ (R05237, EC 1.2.1.3). Catalysed by aldehyde dehydrogenase (NAD+): C5L36_0C02880, C5L36_0C06970, C5L36_0C08090, C5L36_0C09380, C5L36_0D00110, C5L36_0E03210.
* cis-3-Chloro-2-propene-1-ol <=> cis-3-Chloroallyl aldehyde. cis-3-Chloro-2-propene-1-ol + NAD+ <=> cis-3-Chloroallyl aldehyde + NADH + H+ (R05234, EC 1.1.1.1). Catalysed by S-(hydroxymethyl)glutathione dehydrogenase / alcohol dehydrogenase: C5L36_0B03400; alcohol dehydrogenase, propanol-preferring: C5L36_0B10480, C5L36_0C08610, C5L36_0C10060.
* cis-3-Chloroallyl aldehyde <=> cis-3-Chloroacrylic acid. cis-3-Chloroallyl aldehyde + H2O <=> cis-3-Chloroacrylic acid + 2 H+ (R05238, EC 1.2.1.3). Catalysed by aldehyde dehydrogenase (NAD+): C5L36_0C02880, C5L36_0C06970, C5L36_0C08090, C5L36_0C09380, C5L36_0D00110, C5L36_0E03210.
* Urea-1-carboxylate <=> CO2. Urea-1-carboxylate + H2O <=> 2 CO2 + 2 Ammonia (R00005, EC 3.5.1.54). Catalysed by urea carboxylase / allophanate hydrolase: C5L36_0B06440.
* 1-Hydroxymethylnaphthalene <=> 1-Naphthaldehyde. 1-Hydroxymethylnaphthalene + NAD+ <=> 1-Naphthaldehyde + NADH + H+ (R06917, EC 1.1.1.1). Catalysed by S-(hydroxymethyl)glutathione dehydrogenase / alcohol dehydrogenase: C5L36_0B03400; alcohol dehydrogenase, propanol-preferring: C5L36_0B10480, C5L36_0C08610, C5L36_0C10060.
* (2-Naphthyl)methanol <=> 2-Naphthaldehyde. (2-Naphthyl)methanol + NAD+ <=> 2-Naphthaldehyde + NADH + H+ (R06927, EC 1.1.1.1). Catalysed by S-(hydroxymethyl)glutathione dehydrogenase / alcohol dehydrogenase: C5L36_0B03400; alcohol dehydrogenase, propanol-preferring: C5L36_0B10480, C5L36_0C08610, C5L36_0C10060.
* 2-Phenylacetamide <=> Phenylacetic acid. 2-Phenylacetamide + H2O <=> Phenylacetic acid + Ammonia (R02540, EC 3.5.1.4). Catalysed by amidase: C5L36_0C06010, C5L36_0C09410, C5L36_0C10450, C5L36_0D00420.
* Benzamide <=> Benzoate. Benzamide + H2O <=> Benzoate + Ammonia (R05590, EC 3.5.1.4). Catalysed by amidase: C5L36_0C06010, C5L36_0C09410, C5L36_0C10450, C5L36_0D00420.
* Guanidine <=> Carboxyguanidine. ATP + Guanidine + HCO3- <=> ADP + Orthophosphate + Carboxyguanidine (R13626, EC 6.3.4.26). Catalysed by urea/guanidine carboxylase: C5L36_0A05680.

Modules complete in this genome:
* Pentose phosphate pathway (Pentose phosphate cycle) (M00004)
* Pentose phosphate pathway, oxidative phase, glucose-6P => ribulose-5P (M00006)
* Pentose phosphate pathway, non-oxidative phase, fructose-6P => ribose-5P (M00007)
* Assimilatory sulfate reduction, sulfate => H2S (M00176)
